Path2Models BMID000000142052: Phenylalanine, tyrosine and tryptophan biosynthesis
Organism: Oscillatoria acuminata PCC 6304
29 reactions and 20 genes.
The model assigns no subsystems; reactions are grouped by the KEGG pathway of their KEGG reaction, so a group may be only a fragment of its pathway. Arrows are two-way because the pipeline did not curate directions.

reaction | equation | compartment | EC | gene rule | PMID
MNXR5139_i: L-serine hydro-lyase [adding 1-C-(indol-3-yl)glycerol 3-phosphate; L-tryptophan and glyceraldehyde-3-phosphate-forming] | H2O + D-glyceraldehyde 3-phosphate + L-tryptophan zwitterion <=> L-serine + (1S,2R)-1-C-(indol-3-yl)glycerol 3-phosphate(2-) | intracellular | 4.2.1.20 | Oscil6304_1551 or Oscil6304_2285 | -
MNXR5141_i: (1S,2R)-1-C-(indol-3-yl)glycerol 3-phosphate D-glyceraldehyde-3-phosphate-lyase | indole + D-glyceraldehyde 3-phosphate <=> (1S,2R)-1-C-(indol-3-yl)glycerol 3-phosphate(2-) | intracellular | 4.1.2.8, 4.2.1.20 | Oscil6304_1551 | -
MNXR3091_i: 1-(2-Carboxyphenylamino)-1-deoxy-D-ribulose-5-phosphate carboxy-lyase(cyclizing) | H(+) + 1-(2-carboxylatophenylamino)-1-deoxy-D-ribulose 5-phosphate(3-) <=> CO(2) + H2O + (1S,2R)-1-C-(indol-3-yl)glycerol 3-phosphate(2-) | intracellular | 4.1.1.48 | Oscil6304_0922 | -
MNXR4404_i: prephenate hydro-lyase (decarboxylating; phenylpyruvate-forming) | H(+) + prephenate <=> CO(2) + H2O + keto-phenylpyruvate | intracellular | 1.3.1.12, 4.2.1.51, 4.2.1.91 | Oscil6304_4187 | -
MNXR8552_i: L-arogenate hydro-lyase (decarboxylating; L-phenylalanine-forming) | H(+) + L-arogenate(1-) <=> CO(2) + H2O + L-phenylalanine | intracellular | 4.2.1.51, 4.2.1.91 | Oscil6304_4187 | -
MNXR8606_i: L-arogenate:NADP+ oxidoreductase | CO(2) + NADPH + L-tyrosine zwitterion <=> NADP(+) + L-arogenate(1-) | intracellular | 1.3.1.43, 1.3.1.78, 1.3.1.79 | Oscil6304_3355 | -
MNXR7251_i: L-arogenate:NAD+ oxidoreductase | NADH(2-) + CO(2) + L-tyrosine zwitterion <=> L-arogenate(1-) + NAD(+) | intracellular | 1.3.1.43, 1.3.1.79 | Oscil6304_3355 | -
MNXR7121_i: L-phenylalanine:NAD+ oxidoreductase (deaminating) | H2O + NAD(+) + L-phenylalanine <=> H(+) + NADH(2-) + NH4(+) + keto-phenylpyruvate | intracellular | 1.4.1.20, 1.4.1.9 | Oscil6304_1401 or Oscil6304_4941 | -
MNXR56274_i: shikimate:NAD+ 3-oxidoreductase | H(+) + NADH(2-) + 3-Dehydroshikimate <=> shikimate + NAD(+) | intracellular | 1.1.1.-, 1.1.1.25, 1.1.1.282 | Oscil6304_3612 | -
MNXR4842_i: ATP:shikimate 3-phosphotransferase | H(+) + 3-phosphoshikimate + ADP <=> ATP + shikimate | intracellular | 2.7.1.71 | Oscil6304_1252 | -
MNXR55917_i: Shikimate:NADP+ 3-oxidoreductase | H(+) + NADPH + 3-Dehydroshikimate <=> NADP(+) + shikimate | intracellular | 1.1.1.25, 1.1.1.282 | Oscil6304_3612 | -
MNXR59365_i: Shikimate:pyrroloquinoline-quinone 3-oxidoreductase | 3-Dehydroshikimate + pyrroloquinoline quinol(3-) <=> pyrroloquinoline quinone + shikimate | intracellular | 1.1.5.8, 1.1.99.25 | Oscil6304_3612 | -
MNXR729_i: chorismate pyruvate-lyase (amino-accepting; anthranilate-forming) | H(+) + anthranilate + H2O + pyruvate <=> NH4(+) + chorismate(2-) | intracellular | 4.1.3.27 | Oscil6304_2293 or Oscil6304_5501 | -
MNXR1160_i: 5-O-(1-Carboxyvinyl)-3-phosphoshikimate phosphate-lyase (chorismate-forming) | chorismate(2-) + phosphate <=> 5-O-(1-carboxylatovinyl)-3-phosphonatoshikimate | intracellular | 4.2.3.5 | Oscil6304_5518 | -
MNXR4464_i: Phosphoenolpyruvate:3-phosphoshikimate 5-O-(1-carboxyvinyl)-transferase | 3-phosphoshikimate + phosphoenolpyruvate <=> 5-O-(1-carboxylatovinyl)-3-phosphonatoshikimate + phosphate | intracellular | 2.5.1.19 | Oscil6304_5647 | -
MNXR32743_i: Chorismate pyruvate-lyase (amino-accepting) | H(+) + anthranilate + pyruvate + L-glutamate <=> chorismate(2-) + L-glutamine zwitterion | intracellular | 4.1.3.27 | Oscil6304_2293 or Oscil6304_5501 | -
MNXR1159_i: Chorismate pyruvatemutase | chorismate(2-) <=> prephenate | intracellular | 5.4.99.5 | Oscil6304_1568 | -
MNXR10200_i: L-Phenylalanine:oxygen oxidoreductase (deaminating) | H2O + dioxygen + L-phenylalanine <=> NH4(+) + keto-phenylpyruvate + hydrogen peroxide | intracellular | 1.4.3.2 | Oscil6304_1401 or Oscil6304_4941 | -
MNXR14134_i: L-Tyrosine:oxygen oxidoreductase (deaminating) | H(+) + H2O + dioxygen + L-tyrosine zwitterion <=> H(+) + NH4(+) + 3-(4-hydroxyphenyl)pyruvate + hydrogen peroxide | intracellular | 1.4.3.2 | Oscil6304_1401 or Oscil6304_4941 | -
MNXR32524_i: L-tyrosine:2-oxoglutarate aminotransferase | 2-oxoglutarate + L-tyrosine zwitterion <=> 3-(4-hydroxyphenyl)pyruvate + L-glutamate | intracellular | 2.6.1.1, 2.6.1.5, 2.6.1.57, 2.6.1.9 | Oscil6304_1401 or Oscil6304_4941 | -
MNXR18726_i: L-tyrosine:pyruvate aminotransferase | pyruvate + L-tyrosine zwitterion <=> 3-(4-hydroxyphenyl)pyruvate + L-alanine zwitterion | intracellular | 2.6.1.58 | Oscil6304_1401 or Oscil6304_4941 | -
MNXR8072_i: L-phenylalanine:pyruvate aminotransferase | pyruvate + L-phenylalanine <=> keto-phenylpyruvate + L-alanine zwitterion | intracellular | 2.6.1.58 | Oscil6304_1401 or Oscil6304_4941 | -
MNXR32168_i: L-Phenylalanine:2-oxoglutarate aminotransferase | 2-oxoglutarate + L-phenylalanine <=> keto-phenylpyruvate + L-glutamate | intracellular | 2.6.1.1, 2.6.1.24, 2.6.1.42, 2.6.1.5, 2.6.1.57, 2.6.1.58, 2.6.1.60, 2.6.1.7, 2.6.1.9 | Oscil6304_4941 or Oscil6304_1401 | -
MNXR5140_i: L-serine hydro-lyase (adding indole; L-tryptophan-forming) | H2O + L-tryptophan zwitterion <=> indole + L-serine | intracellular | 4.2.1.122, 4.2.1.20 | Oscil6304_2285 or Oscil6304_1551 | -
MNXR1486_i: Phosphoenolpyruvate:D-erythrose-4-phosphate C-(1-carboxyvinyl)transferase (phosphate hydrolysing, 2-carboxy-2-oxoethyl-forming) | H2O + D-erythrose 4-phosphate(2-) + phosphoenolpyruvate <=> 7-phospho-2-dehydro-3-deoxy-D-arabino-heptonate + phosphate | intracellular | 2.5.1.54, 4.1.2.15 | Oscil6304_5237 or Oscil6304_5578 | -
MNXR1594_i: 2-Dehydro-3-deoxy-D-arabino-heptonate 7-phosphate phosphate-lyase (cyclyzing) | (-)-3-dehydroquinate + phosphate <=> 7-phospho-2-dehydro-3-deoxy-D-arabino-heptonate | intracellular | 4.2.3.4, 4.6.1.3 | Oscil6304_2148 | -
MNXR55047_i: N-(5-Phospho-D-ribosyl)anthranilate:pyrophosphate phosphoribosyl-transferase | anthranilate + 5-phosphoribosyl diphosphate <=> diphosphate(3-) + N-(5-phosphonato-beta-D-ribosyl)anthranilate | intracellular | 2.4.2.18 | Oscil6304_0069 | -
MNXR4422_i: N-(5-Phospho-beta-D-ribosyl)anthranilate ketol-isomerase | N-(5-phosphonato-beta-D-ribosyl)anthranilate <=> 1-(2-carboxylatophenylamino)-1-deoxy-D-ribulose 5-phosphate(3-) | intracellular | 5.3.1.24 | Oscil6304_2070 | -
MNXR55233_i: 3-Dehydroquinate hydro-lyase | H2O + 3-Dehydroshikimate <=> (-)-3-dehydroquinate | intracellular | 4.2.1.10 | Oscil6304_5120 | -